Pyrimidine metabolism in Fructobacillus durionis DSM 19113
Subsystem of EMBL GEMs Fructobacillus durionis DSM 19113, a genome-scale metabolic model of Fructobacillus durionis DSM 19113. It holds 3 reactions and 2 genes.
The model file names no subsystems; reactions are grouped by the subsystem or pathway that their identifiers have in BiGG, VMH, KEGG or MetaCyc, so a group may be only a fragment of its pathway.

reaction | equation | compartment | EC | gene rule | PMID
DCMP deaminase | DCMP + H+ + H2O <-> DUMP + Ammonium | cytosol | 3.5.4.12 | WP_091501012.1 | -
ITP:cytidine 5'-phosphotransferase | Cytidine + ITP -> CMP + H+ + IDP | cytosol | 2.7.1.48 | WP_091501122.1 | -
Uridine kinase (ITP:Uridine) | ITP + Uridine -> H+ + IDP + UMP | cytosol | 2.7.1.48 | WP_091501122.1 | -